34062.3 (emmamglass/ProbioticsAndWomensHealth): Selenocompound metabolism
Organism: Faucicola osloensis
5 reactions and 19 genes.
The model file names no subsystems; reactions are grouped by the subsystem or pathway that their identifiers have in BiGG, VMH, KEGG or MetaCyc, so a group may be only a fragment of its pathway.
Gene identifiers with a prefix, such as cpas:Clopa_4340, appear to be sequence matches in KEGG and can belong to other species.

reaction | equation | compartment | EC | gene rule | PMID
ATP:selenate adenylyltransferase | Selenate + ATP ⇌ PPi + Adenylylselenate | cytosol | 2.7.7.4 | cpas:Clopa_4340 or cii:CIMIT_10715 or alus:STSP2_01044 or mos:AXE82_01665 or vsh:BSZ05_08110 or mtea:DK419_27425 or sno:Snov_3279 or maqu:Maq22A_c18930 or nio:NITINOP_1277 | -
5-methyltetrahydropteroyltri-L-glutamate:L-selenohomocysteine Se-methyltransferase | Selenohomocysteine + 5-Methyltetrahydropteroyltri-L-glutamate ⇌ Selenomethionine + Tetrahydropteroyltri-L-glutamate | cytosol | 2.1.1.13, 2.1.1.14 | mos:AXE82_10630 or mos:AXE82_10970 or mos:AXE82_05010 or daa:AKL17_2636 | -
Selenomethionine methanethiol-lyase (deaminating) | Selenomethionine + H2O ⇌ Methaneselenol + NH3 + 2-Oxobutyrate | cytosol | 4.4.1.1, 4.4.1.11 | cbi:CLJ_B0032 | -
methaneselenol:NADP+ oxidoreductase | Methylselenic acid + 2 NADPH + 3 H+ ⇌ Methaneselenol + 2 H2O + 2 NADP | cytosol | 1.8.1.9 | ipo:Ilyop_2474 or mos:AXE82_09105 or lbm:DS830_04655 or msal:DSM43276_02439 or sali:L593_11230 | -
Hydrogen selenide:NADP+ oxidoreductase | Selenite + 3 NADPH + 4 H+ ⇌ 3 H2O + 3 NADP + Selenide | cytosol | 1.8.1.-, 1.8.1.9 | ipo:Ilyop_2474 or mos:AXE82_09105 or lbm:DS830_04655 or msal:DSM43276_02439 or sali:L593_11230 | -

Genes: cpas:Clopa_4340, cii:CIMIT_10715, alus:STSP2_01044, mos:AXE82_01665, vsh:BSZ05_08110, mtea:DK419_27425, sno:Snov_3279, maqu:Maq22A_c18930, nio:NITINOP_1277, mos:AXE82_10630, mos:AXE82_10970, mos:AXE82_05010, daa:AKL17_2636, ipo:Ilyop_2474, mos:AXE82_09105, lbm:DS830_04655, msal:DSM43276_02439, sali:L593_11230, cbi:CLJ_B0032